726.440 (emmamglass/PATHGENN): Fatty acid biosynthesis
Organism: Haemophilus haemolyticus
40 reactions and 13 genes.
The model file names no subsystems; reactions are grouped by the subsystem or pathway that their identifiers have in BiGG, VMH, KEGG or MetaCyc, so a group may be only a fragment of its pathway.
Gene identifiers with a prefix, such as hay:C3V42_02720, appear to be sequence matches in KEGG and can belong to other species.

- ATP + Acetyl-CoA + H2CO3 → Malonyl-CoA + ADP + Phosphate + H+ in the cytosol. ACCOACr (EC 6.4.1.2), encoded by hay:C3V42_02720 or hix:NTHI723_00304 or hay:C3V42_06080 or hhz:NCTC10839_00717.
- H+ + Malonyl-CoA + ACP ⇌ CoA + Malonyl-acyl-carrierprotein- in the cytosol. FabD (EC 2.3.1.39, 2.3.1.85, 2.3.1.86), encoded by hhz:NCTC10839_01836.
- Butyryl-ACP + Malonyl-acyl-carrierprotein- ⇌ CO2 + 3-Oxohexanoyl-[acp] + ACP in the cytosol. 3-oxo-hexanoyl-[acyl-carrier protein] synthase (EC 2.3.1.179, 2.3.1.180, 2.3.1.41), encoded by hay:C3V42_07885.
- D-3-Hydroxyhexanoyl-[acp] + NADP ⇌ 3-Oxohexanoyl-[acp] + NADPH in the cytosol. 3-Hydroxyhexanoyl-[Acyl-Carrier Protein] Reductase (EC 1.1.1.100, 2.3.1.85, 2.3.1.86), encoded by hhz:NCTC10839_01835.
- Myristoyl-ACP + Malonyl-acyl-carrierprotein- ⇌ CO2 + 3-oxohexadecanoyl-acp + ACP in the cytosol. 3-oxoacyl-[acyl-carrier-protein] synthase (EC 2.3.1.179, 2.3.1.180, 2.3.1.41), encoded by hay:C3V42_07885.
- R-3-hydroxypalmitoyl-acyl-carrierprotein- + NADP + 2 H+ ⇌ 3-oxohexadecanoyl-acp + NADPH in the cytosol. (3R)-3-Hydroxypalmitoyl-[acyl-carrier-protein]:NADP+ oxidoreductase (EC 1.1.1.100, 2.3.1.85, 2.3.1.86), encoded by hhz:NCTC10839_01835.
- Octanoyl-ACP + Malonyl-acyl-carrierprotein- ⇌ CO2 + 3-oxodecanoyl-acp + ACP in the cytosol. 3-oxo-decanoyl-[acyl-carrier protein] synthase (EC 2.3.1.179, 2.3.1.180, 2.3.1.41), encoded by hay:C3V42_07885.
- (R)-3-Hydroxydecanoyl-[acyl-carrier protein] + NADP ⇌ 3-oxodecanoyl-acp + NADPH + H+ in the cytosol. (3R)-3-Hydroxydecanoyl-[acyl-carrier-protein]:NADP+ oxidoreductase (EC 1.1.1.100, 2.3.1.85, 2.3.1.86), encoded by hhz:NCTC10839_01835.
- Dodecanoyl-ACP + Malonyl-acyl-carrierprotein- ⇌ CO2 + 3-oxotetradecanoyl-acp + ACP in the cytosol. Beta-Ketoacyl-Acp Synthetase (EC 2.3.1.179, 2.3.1.180, 2.3.1.41), encoded by hay:C3V42_07885.
- NADP + HMA ⇌ 3-oxotetradecanoyl-acp + NADPH in the cytosol. 3-Oxo-Meristoyl-[Acyl-Carrier Protein] Reductase (EC 1.1.1.100, 2.3.1.85, 2.3.1.86), encoded by hhz:NCTC10839_01835.
- Hexanoyl-ACP + H+ + Malonyl-acyl-carrierprotein- ⇌ CO2 + 3-oxooctanoyl-acp + ACP in the cytosol. 3-oxo-octanoyl-[acyl-carrier protein] synthase (EC 2.3.1.179, 2.3.1.180, 2.3.1.41), encoded by hay:C3V42_07885.
- (R)-3-Hydroxyoctanoyl-[acyl-carrier protein] + NADP ⇌ 3-oxooctanoyl-acp + NADPH + H+ in the cytosol. (3R)-3-Hydroxyoctanoyl-[acyl-carrier-protein]:NADP+ oxidoreductase (EC 1.1.1.100, 2.3.1.85, 2.3.1.86), encoded by hhz:NCTC10839_01835.
- Acetyl-ACP + Malonyl-acyl-carrierprotein- ⇌ CO2 + Acetoacetyl-ACP + ACP in the cytosol. Acetoacetyl-[Acyl-Carrier Protein] Synthase (EC 2.3.1.179, 2.3.1.180, 2.3.1.41), encoded by hay:C3V42_07885.
- (R)-3-Hydroxybutanoyl-[acyl-carrier protein] + NADP ⇌ Acetoacetyl-ACP + NADPH in the cytosol. (3R)-3-Hydroxybutanoyl-[acyl-carrier protein]:NADP+ oxidoreductase (EC 1.1.1.100, 2.3.1.85, 2.3.1.86), encoded by hhz:NCTC10839_01835.
- Decanoyl-ACP + Malonyl-acyl-carrierprotein- ⇌ CO2 + 3-oxododecanoyl-acp + ACP in the cytosol. 3-oxo-dodecanoyl-[acyl-carrier protein] synthase (EC 2.3.1.179, 2.3.1.180, 2.3.1.41), encoded by hay:C3V42_07885.
- D-3-Hydroxydodecanoyl-[acp] + NADP ⇌ 3-oxododecanoyl-acp + NADPH in the cytosol. 3-Oxo-Dodecanoyl-[Acyl-Carrier Protein] Reductase (EC 1.1.1.100, 2.3.1.85, 2.3.1.86), encoded by hhz:NCTC10839_01835.
- hexadecanoyl-acp + H+ + Malonyl-acyl-carrierprotein- ⇌ 3-Oxostearoyl-[acp] + CO2 + ACP in the cytosol. 3-Oxoacyl-[Acyl-Carrier-Protein] Synthase Homolog (EC 2.3.1.-, 2.3.1.179, 2.3.1.41), encoded by hay:C3V42_07885.
- Palmitate + ATP + CoA → Palmitoyl-CoA + PPi + AMP + H+ in the cytosol. Acyl-Coenzyme A Ligase (EC 6.2.1.3), encoded by hhz:NCTC10839_00088 or hhz:NCTC10839_01152 or bgm:CAL15_20670.
- (R)-3-Hydroxyoctanoyl-[acyl-carrier protein] ⇌ (2E)-Octenoyl-[acp] + H2O in the cytosol. Fatty-Acid Synthase (EC 2.3.1.85, 2.3.1.86, 4.2.1.58), encoded by hay:C3V42_05820 or hhz:NCTC10839_01367.
- NADPH + H+ + (2E)-Octenoyl-[acp] ⇌ NADP + Octanoyl-ACP in the cytosol. Enoyl-[Acyl-Carrier-Protein] Reductase (Nadph) (N-C8:0) (EC 1.3.1.10, 1.3.1.39, 2.3.1.85), encoded by hiu:HIB_19080.
- NAD + Octanoyl-ACP ⇌ NADH + H+ + (2E)-Octenoyl-[acp] in the cytosol. Trans Oct-2-Enoyl-[Acp] Reductase (EC 1.3.1.9, 2.3.1.86), encoded by hiu:HIB_19080.
- D-3-Hydroxyhexanoyl-[acp] ⇌ (2E)-Hexenoyl-[acp] + H2O in the cytosol. Fatty-Acid Synthase (EC 2.3.1.85, 2.3.1.86, 4.2.1.58), encoded by hay:C3V42_05820 or hhz:NCTC10839_01367.
- NADPH + H+ + (2E)-Hexenoyl-[acp] ⇌ NADP + Hexanoyl-ACP in the cytosol. Enoyl-[Acyl-Carrier-Protein] Reductase (Nadph) (N-C6:0) (EC 1.3.1.10, 1.3.1.39, 2.3.1.85), encoded by hiu:HIB_19080.
- NAD + Hexanoyl-ACP ⇌ NADH + H+ + (2E)-Hexenoyl-[acp] in the cytosol. Trans Hex-2-Enoyl-[Acp]-Reductase (EC 1.3.1.9, 2.3.1.86), encoded by hiu:HIB_19080.
- (R)-3-Hydroxydecanoyl-[acyl-carrier protein] ⇌ (2E)-Decenoyl-[acp] + H2O + H+ in the cytosol. Fatty-Acid Synthase (EC 2.3.1.85, 2.3.1.86, 4.2.1.58), encoded by hay:C3V42_05820 or hhz:NCTC10839_01367.
- NAD + Decanoyl-ACP ⇌ NADH + 2 H+ + (2E)-Decenoyl-[acp] in the cytosol. 2enoyl-acp reductase (c10:0) (EC 1.3.1.9, 2.3.1.86), encoded by hiu:HIB_19080.
- NADPH + 2 H+ + (2E)-Decenoyl-[acp] ⇌ NADP + Decanoyl-ACP in the cytosol. Enoyl-[Acyl-Carrier-Protein] Reductase (Nadph) (N-C10:0) (EC 1.3.1.10, 2.3.1.85), encoded by hiu:HIB_19080.
- (2E)-Decenoyl-[acp] ⇌ cis-3-Decenoyl-[acyl-carrier protein] in the cytosol. decenoyl-[acyl-carrier-protein] delta2-trans-delta3-cis-isomerase (EC 5.3.3.14), encoded by hhz:NCTC10839_01367.
- (R)-3-Hydroxybutanoyl-[acyl-carrier protein] ⇌ But-2-enoyl-[acyl-carrier protein] + H2O in the cytosol. Crotonoyl-[Acyl-Carrier-Protein] Hydratase (EC 4.2.1.58), encoded by hay:C3V42_05820 or hhz:NCTC10839_01367.
- NAD + Butyryl-ACP ⇌ NADH + 2 H+ + But-2-enoyl-[acyl-carrier protein] in the cytosol. 2enoyl-acp reductase (c4:0) (EC 1.3.1.9, 2.3.1.86), encoded by hiu:HIB_19080.
- NADPH + 2 H+ + But-2-enoyl-[acyl-carrier protein] ⇌ NADP + Butyryl-ACP in the cytosol. Enoyl-[Acyl-Carrier-Protein] Reductase (Nadph) (N-C4:0) (EC 1.3.1.10), encoded by hiu:HIB_19080.
- D-3-Hydroxydodecanoyl-[acp] ⇌ (2E)-Dodecenoyl-[acp] + H2O in the cytosol. Fatty-Acid Synthase (EC 2.3.1.85, 2.3.1.86, 4.2.1.58), encoded by hay:C3V42_05820 or hhz:NCTC10839_01367.
- NAD + Dodecanoyl-ACP ⇌ NADH + 2 H+ + (2E)-Dodecenoyl-[acp] in the cytosol. Trans Dodec-2-Enoyl-[Acp] Reductase (EC 1.3.1.9, 2.3.1.86), encoded by hiu:HIB_19080.
- NADPH + 2 H+ + (2E)-Dodecenoyl-[acp] ⇌ NADP + Dodecanoyl-ACP in the cytosol. Enoyl-[Acyl-Carrier-Protein] Reductase (Nadph) (N-C12:0) (EC 1.3.1.10, 1.3.1.39, 2.3.1.85), encoded by hiu:HIB_19080.
- HMA ⇌ (2E)-Tetradecenoyl-[acp] + H2O in the cytosol. Fatty-Acid Synthase (EC 2.3.1.85, 2.3.1.86, 4.2.1.59), encoded by hay:C3V42_05820 or hhz:NCTC10839_01367.
- NAD + Myristoyl-ACP ⇌ NADH + 2 H+ + (2E)-Tetradecenoyl-[acp] in the cytosol. C-acyltransferase(decarboxylating, oxoacyl- and enoyl-reducing) (EC 1.3.1.9, 2.3.1.86), encoded by hiu:HIB_19080.
- NADP + Myristoyl-ACP ⇌ NADPH + 2 H+ + (2E)-Tetradecenoyl-[acp] in the cytosol. C-acyltransferase(decarboxylating, oxoacyl- and enoyl-reducing and (EC 1.3.1.10, 2.3.1.85), encoded by hiu:HIB_19080.
- 2 H+ + R-3-hydroxypalmitoyl-acyl-carrierprotein- ⇌ (2E)-Hexadecenoyl-[acp] + H2O in the cytosol. Fatty-Acid Synthase (EC 2.3.1.85, 2.3.1.86, 4.2.1.61), encoded by hay:C3V42_05820 or hhz:NCTC10839_01367.
- NADPH + H+ + (2E)-Hexadecenoyl-[acp] ⇌ NADP + hexadecanoyl-acp in the cytosol. Hexadecanoyl-[Acyl-Carrier Protein:Malonyl-Coa (EC 1.3.1.10, 2.3.1.85), encoded by hiu:HIB_19080.
- NAD + hexadecanoyl-acp ⇌ NADH + H+ + (2E)-Hexadecenoyl-[acp] in the cytosol. 2enoyl-acp reductase (c16:0) (EC 1.3.1.9, 2.3.1.86), encoded by hiu:HIB_19080.